# Chloroalkane and chloroalkene degradation - Staphylococcus aureus subsp. aureus USA300_FPR3757 (CA-MRSA)
KEGG pathway saa00625
Organism: Staphylococcus aureus subsp. aureus USA300_FPR3757 (CA-MRSA) (Prokaryotes > Bacteria > Bacilli > Staphylococcus)
Projected from a reference pathway through KEGG orthologs, so not all of it need apply to this organism.
Class: Metabolism > Xenobiotics biodegradation and metabolism

Reactions
Chloroacetaldehyde => Chloroacetic acid. Chloroacetaldehyde + NAD+ + H2O <=> Chloroacetic acid + NADH + H+ (R05286, EC 1.2.1.3). Catalysed by aldehyde dehydrogenase (NAD+): SAUSA300_2076, SAUSA300_0170.
trans-3-Chloro-2-propene-1-ol => trans-3-Chloroallyl aldehyde. trans-3-Chloro-2-propene-1-ol + NAD+ <=> trans-3-Chloroallyl aldehyde + NADH + H+ (R05233, EC 1.1.1.1). Catalysed by acetaldehyde dehydrogenase / alcohol dehydrogenase: adhE (SAUSA300_0151); alcohol dehydrogenase, propanol-preferring: adh (SAUSA300_0594).
trans-3-Chloroallyl aldehyde => trans-3-Chloroacrylic acid. trans-3-Chloroallyl aldehyde + H2O <=> trans-3-Chloroacrylic acid + 2 H+ (R05237, EC 1.2.1.3). Catalysed by aldehyde dehydrogenase (NAD+): SAUSA300_2076, SAUSA300_0170.
cis-3-Chloro-2-propene-1-ol => cis-3-Chloroallyl aldehyde. cis-3-Chloro-2-propene-1-ol + NAD+ <=> cis-3-Chloroallyl aldehyde + NADH + H+ (R05234, EC 1.1.1.1). Catalysed by acetaldehyde dehydrogenase / alcohol dehydrogenase: adhE; alcohol dehydrogenase, propanol-preferring: adh.
cis-3-Chloroallyl aldehyde => cis-3-Chloroacrylic acid. cis-3-Chloroallyl aldehyde + H2O <=> cis-3-Chloroacrylic acid + 2 H+ (R05238, EC 1.2.1.3). Catalysed by aldehyde dehydrogenase (NAD+): SAUSA300_2076, SAUSA300_0170.
